A KEGG organism pathway
Organism: Dermacoccus nishinomiyaensis (Prokaryotes > Bacteria > Actinomycetota > Dermacoccus)
Genes are placed on KEGG's reference pathway by orthology. The organism may not use every step.

Reaction sequence 1:
(1) IMP => Xanthosine 5'-phosphate. IMP + NAD+ + H2O <=> Xanthosine 5'-phosphate + NADH + H+ (R01130, EC 1.1.1.205). Catalysed by IMP dehydrogenase: HX89_10935, HX89_10955.
(2) Xanthosine 5'-phosphate => GMP. ATP + Xanthosine 5'-phosphate + Ammonia <=> AMP + Diphosphate + GMP (R01230, EC 6.3.5.2). Catalysed by GMP synthase (glutamine-hydrolysing): guaA (HX89_10910). Alternatively: ATP + Xanthosine 5'-phosphate + L-Glutamine + H2O <=> AMP + Diphosphate + GMP + L-Glutamate (R01231, EC 6.3.5.2). Catalysed by GMP synthase (glutamine-hydrolysing): guaA.
(3) GMP <=> GDP. ATP + GMP <=> ADP + GDP (R00332, EC 2.7.4.8). Catalysed by guanylate kinase: HX89_08325.
(4) GDP <=> GTP. ATP + GDP <=> ADP + GTP (R00330, EC 2.7.4.6). Catalysed by nucleoside-diphosphate kinase: HX89_05460.

Reaction sequence 2:
(1) UMP <=> UDP. ATP + UMP <=> ADP + UDP (R00158, EC 2.7.4.22). Catalysed by uridylate kinase: pyrH (HX89_09575).
(2) UDP <=> UTP. ATP + UDP <=> ADP + UTP (R00156, EC 2.7.4.6). Catalysed by nucleoside-diphosphate kinase: HX89_05460.
(3) UTP => CTP. ATP + UTP + Ammonia <=> ADP + Orthophosphate + CTP (R00571, EC 6.3.4.2). Catalysed by CTP synthase: HX89_08520. Alternatively: ATP + UTP + L-Glutamine + H2O <=> ADP + Orthophosphate + CTP + L-Glutamate (R00573, EC 6.3.4.2). Catalysed by CTP synthase: HX89_08520.
(4) CTP <=> CDP. ATP + CDP <=> ADP + CTP (R00570, EC 2.7.4.6). Catalysed by nucleoside-diphosphate kinase: HX89_05460.

Reaction sequence 3:
(1) IMP => N6-(1,2-Dicarboxyethyl)-AMP. GTP + IMP + L-Aspartate <=> GDP + Orthophosphate + N6-(1,2-Dicarboxyethyl)-AMP (R01135, EC 6.3.4.4). Catalysed by adenylosuccinate synthase: HX89_12215.
(2) N6-(1,2-Dicarboxyethyl)-AMP => AMP. N6-(1,2-Dicarboxyethyl)-AMP <=> Fumarate + AMP (R01083, EC 4.3.2.2). Catalysed by adenylosuccinate lyase: HX89_01895.
(3) AMP <=> ADP. ATP + AMP <=> 2 ADP (R00127, EC 2.7.4.3). Catalysed by adenylate kinase: HX89_03880.
(4) ADP <=> ATP. ATP + NDP <=> ADP + Nucleoside triphosphate (R00331, EC 2.7.4.6). Catalysed by nucleoside-diphosphate kinase: HX89_05460.

Reaction sequence 4:
(1) ADP => dADP. dADP + Thioredoxin disulfide + H2O <=> Thioredoxin + ADP (R02017, EC 1.17.4.1). Catalysed by ribonucleoside-diphosphate reductase alpha chain: HX89_05810.
(2) dADP <=> dATP. ATP + dADP <=> ADP + dATP (R01137, EC 2.7.4.6). Catalysed by nucleoside-diphosphate kinase: HX89_05460.
(3) New starting compound: GDP => dGDP. dGDP + Thioredoxin disulfide + H2O <=> GDP + Thioredoxin (R02019, EC 1.17.4.1). Catalysed by ribonucleoside-diphosphate reductase alpha chain: HX89_05810.
(4) dGDP <=> dGTP. ATP + dGDP <=> ADP + dGTP (R01857, EC 2.7.4.6). Catalysed by nucleoside-diphosphate kinase: HX89_05460.
(5) New starting compound: CDP => dCDP. dCDP + Thioredoxin disulfide + H2O <=> Thioredoxin + CDP (R02024, EC 1.17.4.1). Catalysed by ribonucleoside-diphosphate reductase alpha chain: HX89_05810.
(6) dCDP <=> dCTP. ATP + dCDP <=> ADP + dCTP (R02326, EC 2.7.4.6). Catalysed by nucleoside-diphosphate kinase: HX89_05460.
(7) New starting compound: UDP <=> dUDP. dUDP + Thioredoxin disulfide + H2O <=> Thioredoxin + UDP (R02018, EC 1.17.4.1). Catalysed by ribonucleoside-diphosphate reductase alpha chain: HX89_05810.
(8) dUDP <=> dUTP. ATP + dUDP <=> ADP + dUTP (R02331, EC 2.7.4.6). Catalysed by nucleoside-diphosphate kinase: HX89_05460.

Reaction sequence 5 (genes listed for only part of it):
(1) UDP <=> dUDP. Reaction R02018 (HX89_05810), as in step 7 of reaction sequence 4.
(2) dUDP <=> dUTP. Reaction R02331 (HX89_05460), as in step 8 of reaction sequence 4.
(3) dUTP => dUMP. dUTP + H2O <=> dUMP + Diphosphate (R02100, EC 3.6.1.23). Catalysed by dUTP diphosphatase: HX89_06375.
(4) dUMP => dTMP. dUMP + 5,10-Methylenetetrahydrofolate <=> Dihydrofolate + dTMP (R02101, EC 2.1.1.45). Catalysed by thymidylate synthase: HX89_05610.
(5) dTMP => dTDP. Reaction R02094. No gene is listed for this step.
(6) dTDP <=> dTTP. ATP + dTDP <=> ADP + dTTP (R02093, EC 2.7.4.6). Catalysed by nucleoside-diphosphate kinase: HX89_05460.

Reaction sequence 6 (genes listed for only part of it):
(1) AMP => IMP. Reaction R00181. No gene is listed for this step.
(2) IMP => Inosine. IMP + H2O <=> Inosine + Orthophosphate (R01126, EC 3.1.3.5). Catalysed by 5'-nucleotidase: HX89_10750.
(3) From the substrate of step 1: AMP => Adenosine. AMP + H2O <=> Adenosine + Orthophosphate (R00183, EC 3.1.3.5). Catalysed by 5'-nucleotidase: HX89_10750.
(4) Adenosine => Inosine. Adenosine + H2O <=> Inosine + Ammonia (R01560, EC 3.5.4.4). Catalysed by adenosine deaminase: HX89_03645, HX89_10535; purine-nucleoside/S-methyl-5'-thioadenosine phosphorylase / adenosine deaminase: HX89_05945.
(5) Inosine <=> Hypoxanthine. Inosine + Orthophosphate <=> Hypoxanthine + alpha-D-Ribose 1-phosphate (R01863, EC 2.4.2.1). Catalysed by purine-nucleoside phosphorylase: HX89_10520; purine-nucleoside/S-methyl-5'-thioadenosine phosphorylase / adenosine deaminase: HX89_05945.
(6) Hypoxanthine => Xanthine. Reaction R01768 or R01769. No gene is listed for this step.
(7) Xanthine => Urate. Reaction R02103 or R02107. No gene is listed for this step.

Reaction sequence 7 (genes listed for only part of it):
(1) GMP => Guanosine. GMP + H2O <=> Guanosine + Orthophosphate (R01227, EC 3.1.3.5). Catalysed by 5'-nucleotidase: HX89_10750.
(2) Guanosine <=> Guanine. Guanosine + Orthophosphate <=> Guanine + alpha-D-Ribose 1-phosphate (R02147, EC 2.4.2.1). Catalysed by purine-nucleoside phosphorylase: HX89_10520; purine-nucleoside/S-methyl-5'-thioadenosine phosphorylase / adenosine deaminase: HX89_05945.
(3) Guanine => Xanthine. Reaction R01676. No gene is listed for this step.
(4) Xanthine => Urate. Reaction R02103 or R02107. No gene is listed for this step.

Further reactions:
Adenine <=> AMP. AMP + Diphosphate <=> Adenine + 5-Phospho-alpha-D-ribose 1-diphosphate (R00190, EC 2.4.2.7). Catalysed by adenine phosphoribosyltransferase: HX89_06840.
Hypoxanthine => IMP. IMP + Diphosphate <=> Hypoxanthine + 5-Phospho-alpha-D-ribose 1-diphosphate (R01132, EC 2.4.2.8). Catalysed by hypoxanthine phosphoribosyltransferase: HX89_12600.
GMP => IMP. IMP + Ammonia + NADP+ <=> GMP + NADPH + H+ (R01134, EC 1.7.1.7). Catalysed by GMP reductase: HX89_08825.
dGTP => Deoxyguanosine. dGTP + H2O <=> Deoxyguanosine + Triphosphate (R01856, EC 3.1.5.1). Catalysed by dGTPase: HX89_09050.
dGMP => Deoxyguanosine. dGMP + H2O <=> Deoxyguanosine + Orthophosphate (R01968, EC 3.1.3.5). Catalysed by 5'-nucleotidase: HX89_10750.
Deoxyguanosine <=> Guanine. Deoxyguanosine + Orthophosphate <=> Guanine + 2-Deoxy-D-ribose 1-phosphate (R01969, EC 2.4.2.1). Catalysed by purine-nucleoside phosphorylase: HX89_10520.
Guanine => GMP. GMP + Diphosphate <=> Guanine + 5-Phospho-alpha-D-ribose 1-diphosphate (R01229, EC 2.4.2.8). Catalysed by hypoxanthine phosphoribosyltransferase: HX89_12600.
dGMP <=> dGDP. ATP + dGMP <=> ADP + dGDP (R02090, EC 2.7.4.8). Catalysed by guanylate kinase: HX89_08325.
Uracil => UMP. UMP + Diphosphate <=> Uracil + 5-Phospho-alpha-D-ribose 1-diphosphate (R00966, EC 2.4.2.9). Catalysed by uracil phosphoribosyltransferase: HX89_02725; pyrimidine operon attenuation protein / uracil phosphoribosyltransferase: HX89_08365.
UMP => Uridine. UMP + H2O <=> Uridine + Orthophosphate (R00963, EC 3.1.3.5). Catalysed by 5'-nucleotidase: HX89_10750.
CMP => Cytidine. CMP + H2O <=> Cytidine + Orthophosphate (R00511, EC 3.1.3.5). Catalysed by 5'-nucleotidase: HX89_10750.
CMP <=> CDP. ATP + CMP <=> ADP + CDP (R00512, EC 2.7.4.25). Catalysed by CMP/dCMP kinase: HX89_06910.
dUMP => Deoxyuridine. dUMP + H2O <=> Deoxyuridine + Orthophosphate (R02102, EC 3.1.3.5). Catalysed by 5'-nucleotidase: HX89_10750.
Deoxyuridine => dUMP. ATP + Deoxyuridine <=> ADP + dUMP (R02099, EC 2.7.1.21). Catalysed by thymidine kinase: HX89_06340.
dCMP => Deoxycytidine. dCMP + H2O <=> Deoxycytidine + Orthophosphate (R01664, EC 3.1.3.5). Catalysed by 5'-nucleotidase: HX89_10750.
dCMP <=> dCDP. ATP + dCMP <=> ADP + dCDP (R01665, EC 2.7.4.25). Catalysed by CMP/dCMP kinase: HX89_06910.
dCTP => dUTP. dCTP + H2O <=> dUTP + Ammonia (R02325, EC 3.5.4.13). Catalysed by dCTP deaminase: HX89_02200.
dTMP => Thymidine. dTMP + H2O <=> Thymidine + Orthophosphate (R01569, EC 3.1.3.5). Catalysed by 5'-nucleotidase: HX89_10750.
Thymidine => dTMP. ATP + Thymidine <=> ADP + dTMP (R01567, EC 2.7.1.21). Catalysed by thymidine kinase: HX89_06340.
Thymidine <=> Thymine. Thymidine + Orthophosphate <=> Thymine + 2-Deoxy-D-ribose 1-phosphate (R01570, EC 2.4.2.4). Catalysed by thymidine phosphorylase: HX89_10540.
dTTP => dTMP. dTTP + H2O <=> dTMP + Diphosphate (R11323, EC 3.6.1.-). Catalysed by nucleoside triphosphate pyrophosphatase: HX89_10485.
Adenosine <=> AMP. ATP + Adenosine <=> ADP + AMP (R00185, EC 2.7.1.20). Catalysed by adenosine kinase: HX89_06075.
Adenosine <=> Adenine. Adenosine + Orthophosphate <=> Adenine + alpha-D-Ribose 1-phosphate (R01561, EC 2.4.2.1). Catalysed by purine-nucleoside phosphorylase: HX89_10520; purine-nucleoside/S-methyl-5'-thioadenosine phosphorylase / adenosine deaminase: HX89_05945.
Xanthine => Xanthosine 5'-phosphate. Xanthosine 5'-phosphate + Diphosphate <=> Xanthine + 5-Phospho-alpha-D-ribose 1-diphosphate (R02142, EC 2.4.2.8). Catalysed by hypoxanthine phosphoribosyltransferase: HX89_12600.
Xanthosine 5'-phosphate => Xanthosine. Xanthosine 5'-phosphate + H2O <=> Xanthosine + Orthophosphate (R02719, EC 3.1.3.5). Catalysed by 5'-nucleotidase: HX89_10750.
Xanthosine <=> Xanthine. Xanthosine + Orthophosphate <=> Xanthine + alpha-D-Ribose 1-phosphate (R02297, EC 2.4.2.1). Catalysed by purine-nucleoside phosphorylase: HX89_10520.
UTP => UMP. UTP + H2O <=> UMP + Diphosphate (R00662, EC 3.6.1.-). Catalysed by nucleoside triphosphate pyrophosphatase: HX89_10485.
CTP => CMP. CTP + H2O <=> CMP + Diphosphate (R00515, EC 3.6.1.-). Catalysed by nucleoside triphosphate pyrophosphatase: HX89_10485.
XTP => Xanthosine 5'-phosphate. XTP + H2O <=> Xanthosine 5'-phosphate + Diphosphate (R02720, EC 3.6.1.66). Catalysed by XTP/dITP diphosphohydrolase: HX89_05185.
dIDP <=> dITP. ATP + dIDP <=> ADP + dITP (R03530, EC 2.7.4.6). Catalysed by nucleoside-diphosphate kinase: HX89_05460.
dITP => 2'-Deoxyinosine 5'-phosphate. dITP + H2O <=> 2'-Deoxyinosine 5'-phosphate + Diphosphate (R03531, EC 3.6.1.66). Catalysed by XTP/dITP diphosphohydrolase: HX89_05185.
2'-Deoxyinosine 5'-phosphate => Deoxyinosine. 2'-Deoxyinosine 5'-phosphate + H2O <=> Deoxyinosine + Orthophosphate (R12958, EC 3.1.3.5). Catalysed by 5'-nucleotidase: HX89_10750.
Deoxyinosine <=> Hypoxanthine. Deoxyinosine + Orthophosphate <=> Hypoxanthine + 2-Deoxy-D-ribose 1-phosphate (R02748, EC 2.4.2.1). Catalysed by purine-nucleoside phosphorylase: HX89_10520.
IDP <=> ITP. ATP + IDP <=> ADP + ITP (R00722, EC 2.7.4.6). Catalysed by nucleoside-diphosphate kinase: HX89_05460.
dAMP <=> dADP. ATP + dAMP <=> ADP + dADP (R01547, EC 2.7.4.3). Catalysed by adenylate kinase: HX89_03880.
dAMP => Deoxyadenosine. dAMP + H2O <=> Deoxyadenosine + Orthophosphate (R02088, EC 3.1.3.5). Catalysed by 5'-nucleotidase: HX89_10750.
Deoxyadenosine => Deoxyinosine. Deoxyadenosine + H2O <=> Deoxyinosine + Ammonia (R02556, EC 3.5.4.4). Catalysed by adenosine deaminase: HX89_03645, HX89_10535.
Deoxyadenosine <=> Adenine. Deoxyadenosine + Orthophosphate <=> Adenine + 2-Deoxy-D-ribose 1-phosphate (R02557, EC 2.4.2.1). Catalysed by purine-nucleoside phosphorylase: HX89_10520.

The pathway described above: Nucleotide metabolism - Dermacoccus nishinomiyaensis
KEGG pathway dni01232
Class: Pathway map

Modules complete in this genome:
Adenine ribonucleotide biosynthesis, IMP => ADP,ATP (M00049)
Guanine ribonucleotide biosynthesis, IMP => GDP,GTP (M00050)
Pyrimidine ribonucleotide biosynthesis, UMP => UDP/UTP,CDP/CTP (M00052)
